Glycerolipid metabolism in Listeria monocytogenes SLCC2378
Subsystem of Path2Models BMID000000142177, a genome-scale metabolic model of Listeria monocytogenes SLCC2378. It holds 9 reactions and 13 genes.
The model assigns no subsystems; reactions are grouped by the KEGG pathway of their KEGG reaction, so a group may be only a fragment of its pathway. Arrows are two-way because the pipeline did not curate directions.

1. ATP:(R)-glycerate 3-phosphotransferase, EC 2.7.1.31
   H(+) + 3-phospho-D-glycerate + ADP <=> D-glycerate + ATP  (intracellular)
   Genes: LMOSLCC2378_2751 or LMOSLCC2378_2850
   KEGG R01514

2. UDPglucose:1,2-diacylglycerol 3-D-glucosyltransferase, EC 2.4.1.157
   H(+) + UDP + 3-D-Glucosyl-1,2-diacylglycerol <=> UDP-D-glucose(2-) + 1,2-diacyl-sn-glycerol  (intracellular)
   Genes: LMOSLCC2378_2558
   KEGG R02689

3. ATP:1,2-diacylglycerol 3-phosphotransferase, EC 2.7.1.107
   H(+) + a 1,2-diacylglycerol-3-phosphate + ADP <=> ATP + 1,2-diacyl-sn-glycerol  (intracellular)
   Genes: LMOSLCC2378_1480
   KEGG R02240

4. 1,2-diacyl-sn-glycerol 3-phosphate phosphohydrolase, EC 3.1.3.4, 3.1.3.81
   1,2-diacyl-sn-glycerol + phosphate <=> a 1,2-diacylglycerol-3-phosphate + H2O  (intracellular)
   Genes: LMOSLCC2378_1480
   KEGG R02239

5. acyl-CoA:1-acyl-sn-glycerol-3-phosphate 2-O-acyltransferase, EC 2.3.1.51
   a 1,2-diacylglycerol-3-phosphate + CoA <=> 1-acyl-sn-glycerol 3-phosphate + acyl-CoA  (intracellular)
   Genes: LMOSLCC2378_1665
   KEGG R02241

6. acyl-CoA:sn-glycerol-3-phosphate 1-O-acyltransferase, EC 2.3.1.15
   CoA + 1-acyl-sn-glycerol 3-phosphate <=> acyl-CoA + sn-glycerol 3-phosphate(2-)  (intracellular)
   Genes: LMOSLCC2378_1299 or LMOSLCC2378_1832
   KEGG R00851

7. ATP:glycerol 3-phosphotransferase, EC 2.7.1.30
   H(+) + sn-glycerol 3-phosphate(2-) + ADP <=> ATP + alditol  (intracellular)
   Genes: LMOSLCC2378_1052 or LMOSLCC2378_1554
   KEGG R00847

8. sn-glycerol-3-phosphate phosphohydrolase, EC 3.1.3.21
   H2O + sn-glycerol 3-phosphate(2-) <=> alditol + phosphate  (intracellular)
   Genes: LMOSLCC2378_1052 or LMOSLCC2378_1554
   KEGG R00841

9. ATP:glycerone phosphotransferase, EC 2.7.1.29
   H(+) + ADP + glycerone phosphate <=> ATP + glycerone  (intracellular)
   Genes: LMOSLCC2378_0364 or LMOSLCC2378_0365 or LMOSLCC2378_2703 or LMOSLCC2378_2704
   KEGG R01011